ATP-driven transport in an organism or community that the file does not name
Subsystem of SRR9274872.asm1 (Gibbons-Lab/2021_microbiome_course_data), a genome-scale metabolic model of an organism or community that the file does not name. It holds 10 reactions and 7 genes.
The model file names no subsystems; reactions are grouped by the subsystem or pathway that their identifiers have in BiGG, VMH, KEGG or MetaCyc, so a group may be only a fragment of its pathway.

- L-Arginine [extracellular space] + ATP [cytosol] + H2O [cytosol] → ADP [cytosol] + L-Arginine [cytosol] + H+ [cytosol] + Phosphate [cytosol]. L-arginine transport via ABC system (EC 3.6.3.21), encoded by k141_28_8 or k141_49_21 or k141_63_18 or k141_76_8. Rhea 29879, 29880; MetaNetX MNXR95952.
- L-Asparagine [extracellular space] + ATP [cytosol] + H2O [cytosol] → ADP [cytosol] + L-Asparagine [cytosol] + H+ [cytosol] + Phosphate [cytosol]. L-asparagine transport via ABC system, encoded by k141_28_8 or k141_63_18 or k141_76_8. MetaNetX MNXR96065.
- ATP [cytosol] + Glycine [extracellular space] + H2O [cytosol] → ADP [cytosol] + Glycine [cytosol] + H+ [cytosol] + Phosphate [cytosol]. Glycine transport via ABC system, encoded by k141_28_8 or k141_63_18 or k141_76_8. MetaNetX MNXR100367.
- ATP [cytosol] + H2O [cytosol] + L-Lysine [extracellular space] → ADP [cytosol] + H+ [cytosol] + L-Lysine [cytosol] + Phosphate [cytosol]. L-lysine transport via ABC system (EC 3.6.3.21), encoded by k141_28_8 or k141_63_18 or k141_76_8. Rhea 29887, 29888; MetaNetX MNXR101265.
- ATP [cytosol] + H2O [cytosol] + Sodium [extracellular space] → ADP [cytosol] + H+ [cytosol] + Sodium [cytosol] + Phosphate [cytosol]. NAabc, encoded by k141_172_111 or k141_64_12.
- ATP [cytosol] + H2O [cytosol] + L-Phenylalanine [extracellular space] → ADP [cytosol] + H+ [cytosol] + L-Phenylalanine [cytosol] + Phosphate [cytosol]. PHEabc, encoded by k141_28_8 or k141_63_18 or k141_76_8.
- ATP [cytosol] + H2O [cytosol] + L-Serine [extracellular space] → ADP [cytosol] + H+ [cytosol] + Phosphate [cytosol] + L-Serine [cytosol]. L-serine transport via ABC system, encoded by k141_28_8 or k141_63_18 or k141_76_8. MetaNetX MNXR104351.
- ATP [cytosol] + H2O [cytosol] + L-Threonine [extracellular space] → ADP [cytosol] + H+ [cytosol] + Phosphate [cytosol] + L-Threonine [cytosol]. L-threonine transport via ABC system, encoded by k141_110_31 or k141_28_8 or k141_63_18 or k141_76_8. MetaNetX MNXR104849.
- ATP [cytosol] + H2O [cytosol] + L-Tryptophan [extracellular space] → ADP [cytosol] + H+ [cytosol] + Phosphate [cytosol] + L-Tryptophan [cytosol]. TRPabc, encoded by k141_28_8 or k141_63_18 or k141_76_8.
- ATP [cytosol] + H2O [cytosol] + L-Tyrosine [extracellular space] → ADP [cytosol] + H+ [cytosol] + Phosphate [cytosol] + L-Tyrosine [cytosol]. TYRabc, encoded by k141_28_8 or k141_63_18 or k141_76_8.